# Cardiolipin Biosynthesis CL(16:0/i-16:0/25:0/25:0) (SMP0208610)

Organism: Homo sapiens
Category: Metabolic

## Description
Cardiolipin (CL) is an important component of the inner mitochondrial membrane where it constitutes about 20% of the total lipid composition. It is essential for the optimal function of numerous enzymes that are involved in mitochondrial energy metabolism (Wikipedia). Cardiolipin biosynthesis occurs mainly in the mitochondria, but there also exists an alternative synthesis route for CDP-diacylglycerol that takes place in the endoplasmic reticulum. This second route may supplement this pathway. All membrane-localized enzymes are coloured dark green in the image. First, dihydroxyacetone phosphate (or glycerone phosphate) from glycolysis is used by the cytosolic enzyme glycerol-3-phosphate dehydrogenase [NAD(+)] to synthesize sn-glycerol 3-phosphate. Second, the mitochondrial outer membrane enzyme glycerol-3-phosphate acyltransferase esterifies an acyl-group to the sn-1 position of sn-glycerol 3-phosphate to form 1-acyl-sn-glycerol 3-phosphate (lysophosphatidic acid or LPA). Third, the enzyme 1-acyl-sn-glycerol-3-phosphate acyltransferase converts LPA into phosphatidic acid (PA or 1,2-diacyl-sn-glycerol 3-phosphate) by esterifying an acyl-group to the sn-2 position of the glycerol backbone. PA is then transferred to the inner mitochondrial membrane to continue cardiolipin synthesis. Fourth, magnesium-dependent phosphatidate cytidylyltransferase catalyzes the conversion of PA into CDP-diacylglycerol. Fifth, CDP-diacylglycerol--glycerol-3-phosphate 3-phosphatidyltransferase synthesizes phosphatidylglycerophosphate (PGP). Sixth, phosphatidylglycerophosphatase and protein-tyrosine phosphatase dephosphorylates PGP to form phosphatidylglycerol (PG). Last, cardiolipin synthase catalyzes the synthesis of cardiolipin by transferring a phosphatidyl group from a second CDP-diacylglycerol to PG. It requires a divalent metal cation cofactor.

## Reactions among these elements
1. Dihydroxyacetone phosphate + NADH => Glycerol 3-phosphate + NAD; catalysed by Glycerol-3-phosphate dehydrogenase [NAD(+)], cytoplasmic (GPD1)

## Proteins
Glycerol-3-phosphate dehydrogenase [NAD(+)], cytoplasmic (GPD1, P21695); 1-Acyl-sn-glycerol-3-phosphate acyltransferase epsilon (AGPAT5, Q9NUQ2); Phosphatidate cytidylyltransferase 2 (CDS2, O95674); CDP-diacylglycerol--glycerol-3-phosphate 3-phosphatidyltransferase, mitochondrial (PGS1, Q32NB8); Phosphatidylglycerophosphatase and protein-tyrosine phosphatase 1 (PTPMT1, Q8WUK0); Cardiolipin synthase (CRLS1, Q9UJA2); Glycerol-3-phosphate acyltransferase

## Genes in the diagram
GPAM

## Metabolites
CDP-DG(25:0/25:0); Coenzyme A; Cytidine monophosphate; Cytidine triphosphate; Dihydroxyacetone phosphate; Glycerol 3-phosphate; Hydrogen Ion; Isohexadecanoyl-CoA; LysoPA(16:0/0:0); NAD; NADH; PG(16:0/16:0); Phosphate; Pyrophosphate; Water

## References
PMID 16678169, PMID 21173190, PMID 22409430, PMID 18238778, PMID 16460752, PMID 24549054, PMID 7772607, PMID 14702039, PMID 17974005